Bacillota_E_sp_3 (MetabioinfomicsLab/Sanguineti_2025_code): (R)-cysteate degradation
Organism: an organism or community that the file does not name
7 reactions and 1 gene.

reaction | equation | compartment | EC | gene rule | PMID
rxn00260_c0: L-Aspartate:2-oxoglutarate aminotransferase | 2-Oxoglutarate + L-Aspartate <-> Oxaloacetate + L-Glutamate | cytosol | 2.6.1.1 | mca_mca_bin_173119_contig_78321_2739_1567 | -
rxn00493_c0: L-Phenylalanine:2-oxoglutarate aminotransferase | 2-Oxoglutarate + L-Phenylalanine <-> L-Glutamate + Phenylpyruvate | cytosol | 2.6.1.1 | mca_mca_bin_173119_contig_78321_2739_1567 | -
rxn00527_c0: L-Tyrosine:2-oxoglutarate aminotransferase | 2-Oxoglutarate + L-Tyrosine <-> L-Glutamate + p-hydroxyphenylpyruvate | cytosol | 2.6.1.1 | mca_mca_bin_173119_contig_78321_2739_1567 | -
rxn00647_c0: L-Cysteine:2-oxoglutarate aminotransferase | 2-Oxoglutarate + L-Cysteine <-> L-Glutamate + Mercaptopyruvate | cytosol | 2.6.1.1 | mca_mca_bin_173119_contig_78321_2739_1567 | -
rxn01757_c0: L-Cysteate:2-oxoglutarate aminotransferase | 2-Oxoglutarate + L-Cysteate <-> L-Glutamate + 3-Sulfopyruvate | cytosol | 2.6.1.1 | mca_mca_bin_173119_contig_78321_2739_1567 | -
rxn01906_c0: 3-Sulfino-L-alanine:2-oxoglutarate aminotransferase | 2-Oxoglutarate + 3-Sulfinoalanine <-> L-Glutamate + 3-Sulfinopyruvate | cytosol | 2.6.1.1 | mca_mca_bin_173119_contig_78321_2739_1567 | -
rxn15507_c0: L-erythro-4-Hydroxyglutamate:2-oxoglutarate aminotransferase | 2-Oxoglutarate + (2S,4R)-2-amino-4-hydroxypentanedioate <-> L-Glutamate + (2R)-2-hydroxy-4-oxopentanedioate | cytosol | 2.6.1.1 | mca_mca_bin_173119_contig_78321_2739_1567 | -